Citrate cycle (TCA cycle) in Bifidobacterium adolescentis
Subsystem of 1680.0 (lanl/friendlyNets), a genome-scale metabolic model of Bifidobacterium adolescentis. It holds 6 reactions and 5 genes.
The model file names no subsystems; reactions are grouped by the subsystem or pathway that their identifiers have in BiGG, VMH, KEGG or MetaCyc, so a group may be only a fragment of its pathway.

reaction | equation | compartment | EC | gene rule | PMID
Succinate:CoA ligase (ADP-forming) | ATP + CoA + Succinate => Succinyl-CoA + ADP + Phosphate | cytosol | 6.2.1.5 | UQT38218.1 and UQT38217.1 | -
Isocitrate:NADP+ oxidoreductase (decarboxylating) | Isocitrate + NADP <=> NADPH + H+ + Oxalosuccinate | cytosol | 1.1.1.42 | UQT38187.1 | -
oxalosuccinate carboxy-lyase (2-oxoglutarate-forming) | Oxalosuccinate + H+ => CO2 + 2-Oxoglutarate | cytosol | 1.1.1.42, 4.1.1.- | UQT38187.1 | -
isocitrate hydro-lyase (cis-aconitate-forming) | Isocitrate <=> cis-Aconitate + H2O | cytosol | 4.2.1.3 | UQT36865.1 | -
citrate hydro-lyase (cis-aconitate-forming) | Citrate <=> H2O + cis-Aconitate | cytosol | 4.2.1.3, 4.2.1.4 | UQT36865.1 | -
acetyl-CoA:oxaloacetate C-acetyltransferase (thioester-hydrolysing) | H2O + Acetyl-CoA + Oxaloacetate => CoA + H+ + Citrate | cytosol | 2.3.3.1, 2.3.3.16, 2.3.3.3 | UQT37836.1 | -